fatty acid alpha-oxidation II in [Clostridium] innocuum
Subsystem of I46 (AGStecher/OMM12-Resource), a genome-scale metabolic model of [Clostridium] innocuum. It holds 26 reactions and 1 gene.

- H2O + NADP + 2,5-Dioxopentanoate <=> 2 H+ + 2-Oxoglutarate + NADPH in the cytosol. 2,5-dioxopentanoate:NADP+ 5-oxidoreductase (EC 1.2.1.3, 1.1.1.70), encoded by QQR27115_1.
- H2O + NAD + Acetaldehyde => 2 H+ + NADH + Acetate in the cytosol. Acetaldehyde:NAD+ oxidoreductase (EC 1.2.1.3, 1.1.1.70), encoded by QQR27115_1.
- 2 H+ + NADH + beta-Alanine <=> H2O + NAD + 3-Aminopropanal in the cytosol. 3-aminopropanal:NAD+ oxidoreductase (EC 1.2.1.3, 1.1.1.70), encoded by QQR27115_1.
- ATP + CoA + Butyrate => PPi + H+ + AMP + Butyryl-CoA in the cytosol. Butanoate:CoA ligase (AMP-forming) (EC 6.2.1.2), no gene assigned.
- H2O + NAD + D-Glyceraldehyde => 2 H+ + NADH + Glycerate in the cytosol. D-Glyceraldehyde:NAD+ oxidoreductase (EC 1.2.1.3, 1.1.1.70), encoded by QQR27115_1.
- H2O + NADP + 4-Aminobutanal => 2 H+ + NADPH + GABA in the cytosol. 4-Aminobutyraldehyde:NAD+ oxidoreductase (EC 1.2.1.3, 1.1.1.70), encoded by QQR27115_1.
- H2O + NAD + 4-Aminobutanal => 2 H+ + NADH + GABA in the cytosol. 4-aminobutanal:NAD+ 1-oxidoreductase (EC 1.2.1.3, 1.1.1.70), encoded by QQR27115_1.
- H2O + NAD + Indoleacetaldehyde <=> 2 H+ + NADH + Indoleacetate in the cytosol. Indole-3-acetaldehyde:NAD+ oxidoreductase (EC 1.2.1.3, 1.1.1.70), encoded by QQR27115_1.
- H2O + NAD + 2-Propyn-1-al <=> 2 H+ + NADH + Propynoate in the cytosol. 2-Propyn-1-al:NAD+ oxidoreductase (EC 1.2.1.3, 1.1.1.70), encoded by QQR27115_1.
- 2 H2O + NAD + Glucurone => 3 H+ + NADH + D-Glucarate in the cytosol. D-Glucuronolactone:NAD+ oxidoreductase (EC 1.2.1.3, 1.1.1.70), encoded by QQR27115_1.
- H2O + NAD + 4-Trimethylammoniobutanal <=> 2 H+ + NADH + gamma-butyrobetaine in the cytosol. 4-Trimethylammoniobutanal:NAD+ 1-oxidoreductase (EC 1.2.1.3, 1.1.1.70), encoded by QQR27115_1.
- H2O + NAD + Protocatechuatealdehyde <=> 2 H+ + NADH + Homoprotocatechuate in the cytosol. 3,4-Dihydroxyphenylacetaldehyde:NAD+ oxidoreductase (EC 1.2.1.3, 1.1.1.70), encoded by QQR27115_1.
- H2O + NAD + 3-Oxo-2-methylpropanoate <=> 2 H+ + NADH + Methylmalonate in the cytosol. (S)-Methylmalonate semialdehyde:NAD+ oxidoreductase (EC 1.2.1.3, 1.1.1.70), encoded by QQR27115_1.
- H2O + NAD + Imidazole acetaldehyde <=> 2 H+ + NADH + 4-Imidazoleacetate in the cytosol. Imidazole acetaldehyde:NAD+ oxidoreductase (EC 1.2.1.3, 1.1.1.70), encoded by QQR27115_1.
- H2O + NAD + 3alpha,7alpha-Dihydroxy-5beta-cholestan-26-al <=> 2 H+ + NADH + 3alpha,7alpha-Dihydroxy-5beta-cholestanate in the cytosol. 3alpha,7alpha-Dihydroxy-5beta-cholestan-26-al:NAD+ oxidoreductase (EC 1.2.1.3, 1.1.1.70), encoded by QQR27115_1.
- H2O + NAD + 3,4-Dihydroxymandelaldehyde <=> 2 H+ + NADH + Dihydroxymandelic acid in the cytosol. 3,4-Dihydroxymandelaldehyde:NAD+ oxidoreductase (EC 1.2.1.3, 1.1.1.70), encoded by QQR27115_1.
- H2O + NAD + 3-Methoxy-4-hydroxyphenylglycolaldehyde <=> 2 H+ + NADH + Vanillylmandelic acid in the cytosol. 3-Methoxy-4-hydroxyphenylglycolaldehyde:NAD+ oxidoreductase (EC 1.2.1.3, 1.1.1.70), encoded by QQR27115_1.
- H2O + NAD + 5-Hydroxyindoleacetaldehyde <=> 2 H+ + NADH + 5-Hydroxyindoleacetate in the cytosol. 5-Hydroxyindoleacetaldehyde:NAD+ oxidoreductase (EC 1.2.1.3, 1.1.1.70), encoded by QQR27115_1.
- H2O + NAD + N4-Acetylaminobutanal <=> 2 H+ + NADH + 4-Acetamidobutanoate in the cytosol. N4-Acetylaminobutanal:NAD+ oxidoreductase (EC 1.2.1.3, 1.1.1.70), encoded by QQR27115_1.
- H2O + NAD + 2-Chloroethanal <=> 2 H+ + NADH + Chloroacetic acid in the cytosol. Chloroacetaldehyde:NAD+ oxidoreductase (EC 1.2.1.3, 1.1.1.70), encoded by QQR27115_1.
- H2O + NAD + Perillaldehyde <=> 2 H+ + NADH + Perillic acid in the cytosol. Aldehyde:NAD+ oxidoreductase (EC 1.2.1.3, 1.1.1.70), encoded by QQR27115_1.
- H2O + NAD + octanal <=> 2 H+ + NADH + octanoate in the cytosol. 1-octanal dehydrogenase (NAD+) (EC 1.2.1.3, 1.1.1.70), encoded by QQR27115_1.
- H2O + NAD + 1-Octanal <=> 2 H+ + NADH + octanoate in the cytosol. fatty aldehyde dehydrogenase (EC 1.2.1.3, 1.1.1.70), encoded by QQR27115_1.
- H2O + NADP + Acetaldehyde => 2 H+ + NADPH + Acetate in the cytosol. aldehyde dehydrogenase, putative / antiquitin, putative (EC 1.2.1.3, 1.1.1.70), encoded by QQR27115_1.
- H2O + NAD + 3-Butyn-1-al <=> 2 H+ + NADH + 3-Butynoate in the cytosol. 3-Butyn-1-al:NAD+ oxidoreductase (EC 1.2.1.3, 1.1.1.70), encoded by QQR27115_1.
- H2O + NAD + 2-Oxopropanal => 2 H+ + Pyruvate + NADH in the cytosol. ALDEHYDE DEHYDROGENASE (EC 1.2.1.3, 1.1.1.70), encoded by QQR27115_1.